methylaspartate cycle in an organism or community that the file does not name
Subsystem of output_orthofinder_from_UTI89 (PaulineGHG/aucomana), a genome-scale metabolic model of an organism or community that the file does not name. It holds 9 reactions and 27 genes.

1. fumarate hydratase class II
   (S)-malate ⇌ H2O + fumarate  (cytosol)
   Genes: (LF82_0776) or (LF82_0777) or (LF82_0778)

2. fumarate reductase 13 kDa hydrophobic protein
   an electron-transfer quinone + succinate ⇌ an electron-transfer quinol + fumarate  (cytosol)
   Genes: (LF82_0733) or (LF82_2097) or (LF82_0151) or (LF82_2099) or (LF82_0735) or (LF82_2100) or (LF82_2098) or (LF82_0734)

3. malate dehydrogenase
   (S)-malate + NAD+ ⇌ oxaloacetate + NADH + H+  (cytosol)
   Genes: (LF82_1386) or (LF82_2638) or (LF82_3339) or (LF82_1254) or (LF82_1284)

4. putative citrate synthase
   acetyl-CoA + H2O + oxaloacetate → citrate + CoA + H+  (cytosol)
   Genes: (LF82_0875) or (LF82_1740)

5. aconitate hydratase 2
   citrate ⇌ cis-aconitate + H2O  (cytosol)
   Genes: (LF82_2626) or (LF82_0019) or (LF82_0018)

6. cis-aconitate hydratase
   cis-aconitate + H2O ⇌ D-threo-isocitrate  (cytosol)
   Genes: (LF82_2626) or (LF82_0019) or (LF82_0018)

7. NADP Isocitrate dehydrogenase
   D-threo-isocitrate + NADP+ ⇌ 2-oxoglutarate + CO2 + NADPH  (cytosol)
   Genes: LF82_1086

8. putative conserved protein
   (R)-methylmalonyl-CoA ⇌ succinyl-CoA  (cytosol)
   Genes: LF82_453

9. succinyl-CoA synthetase
   succinate + CoA + ATP ⇌ succinyl-CoA + ADP + phosphate  (cytosol)
   Genes: (LF82_2198) or (LF82_643) or (LF82_2197) or (LF82_644)

Genes: LF82_2626, LF82_0019, LF82_0018, LF82_0875, LF82_1740, LF82_0776, LF82_0777, LF82_0778, LF82_1086, LF82_1386, LF82_2638, LF82_3339, LF82_1254, LF82_1284, LF82_453, LF82_0733, LF82_2097, LF82_0151, LF82_2099, LF82_0735, LF82_2100, LF82_2098, LF82_0734, LF82_2198, LF82_643, LF82_2197, LF82_644